Glutathione metabolism in Streptococcus mutans NN2025
Subsystem of AGORA2 Streptococcus mutans NN2025, a genome-scale metabolic model of Streptococcus mutans NN2025, version 2.01. It holds 5 reactions and 7 genes.

reaction | equation | compartment | EC | gene rule | PMID
Alanyl Aminopeptidase (Cys-Gly) | L-cysteinylglycine + H2O → L-cysteine + Glycine | cytosol | 3.4.11.1, 3.4.11.2, 3.4.11.23, 3.4.13.-, 3.4.13.18 | (I6L88_RS01955 or SMUNN2025_RS02965) or SMUNN2025_RS01530 or SMUNN2025_RS01025 | -
Gamma-Glutamylcysteine Synthetase | ATP + L-cysteine + L-glutamate → ADP + gamma-L-Glutamyl-L-cysteine + H+ + phosphate | cytosol | 6.3.2.2 | SMUNN2025_RS08670 | -
Glutathione Synthetase | ATP + gamma-L-Glutamyl-L-cysteine + Glycine → ADP + Reduced glutathione + H+ + phosphate | cytosol | 6.3.2.3 | SMUNN2025_RS08670 | -
glutathione disulfide reductase | 2 Reduced glutathione + NADP+ ⇌ Oxidized glutathione + H+ + NADPH | cytosol | 1.8.1.7 | SMUNN2025_RS06065 | -
trypanothione:hydroperoxide oxidoreductase | N1,N8-Bis(glutathionyl)spermidine + Hydroperoxide ⇌ H2O + ROH + Trypanothione disulfide | cytosol | - | ahpC | -